AGORA2 Campylobacter jejuni subsp jejuni 2008 831: Pyrimidine synthesis
Organism: Campylobacter jejuni subsp jejuni 2008 831
9 reactions and 12 genes.

reaction | equation | compartment | EC | gene rule | PMID
CBPS: Carbamoyl-Phosphate Synthase (Glutamine-Hydrolysing) | 2 ATP + L-glutamine + H2O + Bicarbonate -> 2 ADP + Carbamoyl phosphate + L-glutamate + 2 H+ + phosphate | cytosol | 6.3.5.5 | 889255.3.399_1.peg or 889255.3.785_4.peg | -
ASPCT: aspartate carbamoyltransferase | L-aspartate + Carbamoyl phosphate -> N-Carbamoyl-L-aspartate + H+ + phosphate | cytosol | 2.1.3.2 | 889255.3.188_5.peg | -
DHORTS: Dihydroorotase | (S)-dihydroorotate + H2O <-> N-Carbamoyl-L-aspartate + H+ | cytosol | 3.5.2.3 | 889255.3.1173_6.peg | -
CTPS2: CTP Synthase (Glutamine) | ATP + L-glutamine + H2O + UTP -> ADP + CTP + L-glutamate + 2 H+ + phosphate | cytosol | 6.3.4.2 | 889255.3.603_19.peg | -
DHORD2: dihydoorotic acid dehydrogenase (quinone8) | (S)-dihydroorotate + Ubiquinone-8 -> Orotate + Ubiquinol-8 | cytosol | 1.3.5.2 | 889255.3.1551_7.peg | -
OROTPT: Orotidine-5-phosphate pyrophosphate phosphoribosyltransferase | Orotate + 5-Phospho-alpha-D-ribose 1-diphosphate -> Orotidine 5-phosphate + Diphosphate | cytosol | 2.4.2.10 | 889255.3.1324_13.peg | -
OMPDC: Orotidine-5-Phosphate Decarboxylase | H+ + Orotidine 5-phosphate -> CO2 + UMP | cytosol | 4.1.1.23 | 889255.3.297_14.peg | -
DHORD5: dihydroorotic acid (menaquinone-8) | (S)-dihydroorotate + Menaquinone 8 -> Menaquinol 8 + Orotate | cytosol | 1.3.5.2 | 889255.3.1551_7.peg | -
YUMPS: yUMP synthetase | alpha-D-Ribose 5-phosphate + uracil <-> H2O + Pseudouridine 5-phosphate | cytosol | 4.2.1.70 | (CJE161_RS05680 and CJE161_RS07470) or (WP_002853086.1 and unknown genes and CJE161_RS01940) | -

Genes: 889255.3.188_5.peg, 889255.3.399_1.peg, 889255.3.785_4.peg, 889255.3.603_19.peg, 889255.3.1551_7.peg, 889255.3.1173_6.peg, 889255.3.297_14.peg, 889255.3.1324_13.peg, CJE161_RS05680, CJE161_RS07470, WP_002853086.1, CJE161_RS01940